3D05 (sirno/niche_expansion_data), a genome-scale metabolic model of an organism or community that the file does not name: subsystems with one or two reactions
The model file names no subsystems; reactions are grouped by the subsystem or pathway that their identifiers have in BiGG, VMH, KEGG or MetaCyc, so a group may be only a fragment of its pathway.

- CoA + 3-Oxoadipyl-CoA → Acetyl-CoA + Succinyl-CoA in the cytosol. 3-oxoadipyl-CoA thiolase (EC 2.3.1.174), encoded by SEED_fig_53246_47_peg_632.
Subsystem: Benzoate degradation

- 4-Aminobutanal + H2O + NADP+ → 4-Aminobutanoate + 2 H+ + NADPH in the cytosol. 4-Aminobutyraldehyde:NAD+ oxidoreductase (EC 1.2.1.3), encoded by SEED_fig_53246_47_peg_3532.
Subsystem: Urea cycle and metabolism of amino groups

- CoA + H2O → 2 H+ + Pantetheine 4'-phosphate + Adenosine 3',5'-bisphosphate in the cytosol. Acyl Carrier Protein Synthase (EC 3.6.1.-), encoded by SEED_fig_53246_47_peg_1181.
- FADH2 + H+ + 5,10-Methylenetetrahydrofolate → 5-Methyltetrahydrofolate + FAD in the cytosol. 5,10-methylenetetrahydrofolate reductase (FADH2) (EC 1.7.99.5), no gene assigned.
Subsystem: Vitamins and Cofactor Biosynthesis

- ATP + CoA + Propionate (n-C3:0) → AMP + Propanoyl-CoA + Diphosphate in the cytosol. Acetyl-CoA synthase (propionate) (EC 6.2.1.17), encoded by SEED_fig_53246_47_peg_3074.
- CoA + NAD+ + (S)-Methylmalonate semialdehyde → CO2 + NADH + Propanoyl-CoA in the cytosol. (S)-Methylmalonate semialdehyde:NAD+ oxidoreductase (CoA-propanoylating) (EC 1.2.1.27), encoded by SEED_fig_53246_47_peg_680.
Subsystem: Propanoate metabolism

- CoA + NAD+ + R Acetoin → Acetaldehyde + Acetyl-CoA + H+ + NADH in the cytosol. Acetoin dehydrogenase, encoded by (SEED_fig_53246_47_peg_2076 and SEED_fig_53246_47_peg_3585) or (SEED_fig_53246_47_peg_2590 and SEED_fig_53246_47_peg_2591).
Subsystem: Alternate Carbon, Butanediol Metabolism

- 5-amino-1-(5-phospho-D-ribosyl)imidazole + H2O → 4-Amino-5-hydroxymethyl-2-methylpyrimidine + Glycolaldehyde + 0.5 O2 + Phosphate in the cytosol. 4 amino 5 hydroxymethyl 2 methylpyrimidine synthetase, no gene assigned.
Subsystem: Coenzymes and prosthetic groups

- 5-amino-1-(5-phospho-D-ribosyl)imidazole + CO2 ⇌ 5-amino-1-(5-phospho-D-ribosyl)imidazole-4-carboxylate + H+ in the cytosol. Phosphoribosylaminoimidazole carboxylase (EC 4.1.1.21), encoded by SEED_fig_53246_47_peg_641 and SEED_fig_53246_47_peg_642.
Subsystem: IMP Biosynthesis

- NAD+ + Dihydrolipoamide → H+ + NADH + Lipoamide in the cytosol. Pyruvate dehydrogenase (dihydrolipoamide dehydrogenase) reversible (EC 1.8.1.4), encoded by SEED_fig_53246_47_peg_1640 or SEED_fig_53246_47_peg_2639.
- 2-Oxoglutarate + H+ + Lipoamide ⇌ CO2 + S Succinyldihydrolipoamide in the cytosol. Oxoglutarate dehydrogenase (lipoamide) (EC 1.2.4.2), no gene assigned.
Subsystem: TCA cycle

- D-Glyceraldehyde + H+ + NADPH → Glycerol + NADP+ in the cytosol. Alcohol dehydrogenase  glycerol  NADP (EC 1.1.1.72), encoded by SEED_fig_53246_47_peg_3845.
- D-Glyceraldehyde + H2O + NAD+ → (R)-Glycerate + 2 H+ + NADH in the cytosol. D-Glyceraldehyde dehydrogenase (EC 1.2.1.3), encoded by SEED_fig_53246_47_peg_3532 or SEED_fig_53246_47_peg_3948.
Subsystem: Glycerolipid metabolism

- Formaldehyde + H2O + NAD+ → Formate + 2 H+ + NADH in the cytosol. Aldehyde dehydrogenase  formaldehyde  NAD (EC 1.2.1.46), encoded by SEED_fig_53246_47_peg_3948 or SEED_fig_53246_47_peg_898.
- Nitric oxide + Superoxide anion → Nitrate in the cytosol. NO, no gene assigned.
Subsystem: Redox Metabolism

- Chorismate + Ammonium → Anthranilate + H+ + H2O + Pyruvate in the cytosol. Anthranilate synthase 2 (EC 4.1.3.27), encoded by SEED_fig_53246_47_peg_3925 and SEED_fig_53246_47_peg_3926.
Subsystem: Phenylalanine, tyrosine and tryptophan biosynthesis

- Betaine aldehyde + H2O + NADP+ → Glycine betaine + 2 H+ + NADPH in the cytosol. Betaine-aldehyde dehydrogenase (EC 1.2.1.8), encoded by SEED_fig_53246_47_peg_2094.
Subsystem: Alternate Carbon and Nitrogen source, Amines and Polyamines Metabolism

- 2 H2O + Cellulose (n=6 repeating units) → 3 Cellobiose in the cytosol. Celluase, no gene assigned.
Subsystem: Cellulose Metabolism

- Choline + NAD+ → Betaine aldehyde + H+ + NADH in the cytosol. Choline dehydrogenase (EC 1.1.1.1), encoded by SEED_fig_53246_47_peg_2095 or SEED_fig_53246_47_peg_2968.
- L-Alanine + Reduced glutathione → Cys-Gly + 5 L Glutamyl L alanine in the cytosol. G glutamyltransferase (EC 2.3.2.2), encoded by SEED_fig_53246_47_peg_3413 or SEED_fig_53246_47_peg_647.
Subsystem: Other Amino Acid Metabolism

- CoA + 2 H2O + 1,2-Dihydroxy-1,2-dihydrophenylacetyl-CoA → (3S)-3-Hydroxyadipyl-CoA + Acetyl-CoA + H+ + H2 in the cytosol. 1,2-Dihydroxy-1,2-dihydrophenylacetyl-CoA Hydratase/Isomerase/Ketothiolase complex, encoded by SEED_fig_53246_47_peg_632.
Subsystem: Phenylacetyl-CoA pathway

- GTP + 3 H2O → Formate + 2 H+ + Diphosphate + 2 5 Diamino 6 hydroxy 4 5 phosphoribosylamino pyrimidine in the cytosol. GTP cyclohydrolase II, encoded by SEED_fig_53246_47_peg_2707 or SEED_fig_53246_47_peg_938.
- H+ + H2O + 2 5 Diamino 6 hydroxy 4 5 phosphoribosylamino pyrimidine → 5-Amino-6-(5'-phosphoribosylamino)uracil + Ammonium in the cytosol. Diaminohydroxyphosphoribosylaminopyrimidine deaminase, no gene assigned.
Subsystem: Riboflavin metabolism

- H+ + NADH + 6,7-Dihydrobiopterin → NAD+ + Tetrahydrobiopterin in the cytosol. 6,7-dihydropteridine reductase (EC 1.5.1.34), encoded by SEED_fig_53246_47_peg_3999.
Subsystem: Tetrahydrobiopterin

- 2 Fe3+ [extracellular space] + Ubiquinol [cytosol] → 2 Fe2+ [extracellular space] + 2 H+ [extracellular space] + Ubiquinone [cytosol]. Quinon:iron(III) oxidoreductase, no gene assigned.
Subsystem: Energy Metabolism

- 2 Flavodoxin semi oxidized + NADPH → 2 Flavodoxin reduced + H+ + NADP+ in the cytosol. Flavodoxin reductase (NADPH), encoded by (SEED_fig_53246_47_peg_1663 and SEED_fig_53246_47_peg_3064) or (SEED_fig_53246_47_peg_3064 and SEED_fig_53246_47_peg_3650).
Subsystem: Iron uptake and metabolism

- FAD [cytosol] + D-Gluconate [periplasm] ⇌ FADH2 [cytosol] + 2-Dehydro-D-gluconate [periplasm]. GADktpp (EC 1.1.99.3), encoded by SEED_fig_53246_47_peg_3247.
Subsystem: Glycolysis

- 5,6,7,8-Tetrahydrofolate + S Aminomethyldihydrolipoylprotein → 5,10-Methylenetetrahydrofolate + Ammonium + Dihydrolipolprotein in the cytosol. Glycine cleavage complex (EC 2.1.2.10), no gene assigned.
Subsystem: One carbon pool by folate

- 5 L Glutamyl L alanine → L-Alanine + 5-Oxoproline in the cytosol. GGLUCT2, no gene assigned.
Subsystem: Membrane Metabolism

- 5 H2O + Beta-1,3/1,4-glucan (Barley, n=6, Glc beta1->3,4 Glc) → 6 D-Glucose in the cytosol. Glucan hydrolysis by beta-1,4- and beta-1,3 glucosidase, encoded by SEED_fig_53246_47_peg_1645 or SEED_fig_53246_47_peg_3842.
Subsystem: Glucan Metabolism

- Glycolate + O2 → Glyoxylate + Hydrogen peroxide in the cytosol. Glycolate oxidase (EC 1.1.3.15), encoded by SEED_fig_53246_47_peg_3180.
- Glyoxylate + H2O + NAD+ → 2 H+ + NADH + Oxalate in the cytosol. Glyoxylate oxidase, encoded by SEED_fig_53246_47_peg_3532 or SEED_fig_53246_47_peg_3948.
Subsystem: Glyoxylate and dicarboxylate metabolism

- (R)-S-Lactoylglutathione ⇌ Reduced glutathione + Methylglyoxal in the cytosol. Glyoxalase I; Ni-dependent (EC 4.4.1.5), encoded by SEED_fig_53246_47_peg_1116.
- ATP + D-Ribulose 5-phosphate → ADP + H+ + D-Ribulose 1,5-bisphosphate in the cytosol. Phosphoribulokinase (EC 2.7.1.19), encoded by SEED_fig_53246_47_peg_1977.
Subsystem: Calvin cycle/Pentose phosphate pathway

- 2 Reduced glutathione + Hydrogen peroxide → Oxidized glutathione + 2 H2O in the cytosol. Glutathione peridoxase (EC 1.11.1.9), encoded by SEED_fig_53246_47_peg_1511 or SEED_fig_53246_47_peg_1985 or SEED_fig_53246_47_peg_3974.
- ATP + 2 H2O + 5-Oxoproline → ADP + L-Glutamate + H+ + Phosphate in the cytosol. 5-Oxoproline amidohydrolase (ATP-hydrolysing) (ir) (EC 3.5.2.9), no gene assigned.
Subsystem: Glutathione metabolism

- 3-hydroxycinnamic acid [extracellular space] + H+ [extracellular space] ⇌ 3-hydroxycinnamic acid [cytosol] + H+ [cytosol]. 3-hydroxycinnamic acid transport via proton symport, reversible, encoded by SEED_fig_53246_47_peg_3245.
- 3-(3-hydroxy-phenyl)propionate [extracellular space] + H+ [extracellular space] ⇌ 3-(3-hydroxy-phenyl)propionate [cytosol] + H+ [cytosol]. 3-(3-hydroxyphenyl)propionate transport via proton symport, reversible, encoded by SEED_fig_53246_47_peg_3245.
Subsystem: Putative Transporters

- Hydroxymethylglutaryl CoA C27H39N7O20P3S → Acetoacetate + Acetyl-CoA in the cytosol. Hydroxymethylglutaryl-CoA lyase (EC 4.1.3.4), encoded by SEED_fig_53246_47_peg_689.
Subsystem: Terpenoid backbone biosynthesis

- Isocitrate + NAD+ ⇌ 2-Oxoglutarate + CO2 + NADH in the cytosol. Isocitrate dehydrogenase (NAD) (EC 1.1.1.41), encoded by SEED_fig_53246_47_peg_3291.
Subsystem: Citrate cycle (TCA cycle)

- Acetyl-CoA + 20 H+ + 7 Malonyl-CoA + 14 NADPH → 7 CO2 + 8 CoA + 6 H2O + Hexadecanoate (n-C16:0) + 14 NADP+ in the cytosol. B-ketoacyl synthetase (palmitate, n-C16:0) (EC 2.3.1.85), encoded by SEED_fig_53246_47_peg_1934.
Subsystem: Fatty acid elongation

- Potassium [cytosol] + H+ [extracellular space] → H+ [cytosol] + Potassium [extracellular space]. Potassium transport out via proton antiport, encoded by SEED_fig_53246_47_peg_2300 or SEED_fig_53246_47_peg_2301 or SEED_fig_53246_47_peg_2303 or SEED_fig_53246_47_peg_2304 or SEED_fig_53246_47_peg_2305.
Subsystem: Channel-type facilitator

- 14 H2O + Laminarin (n=30 repeat units, beta -1,3 glc) → 15 Laminaribiose in the extracellular space. Laminarinase (extracellular), encoded by SEED_fig_53246_47_peg_1645.
Subsystem: Laminarine Metabolism

- GTP + H+ + D-Mannose 1-phosphate → GDP-D-mannose + Diphosphate in the cytosol. Mannose 1 phosphate guanylyltransferase (EC 2.7.7.13), encoded by SEED_fig_53246_47_peg_2601 or SEED_fig_53246_47_peg_2654 or SEED_fig_53246_47_peg_3510.
- NAD+ + D-Sorbitol → D-Fructose + H+ + NADH in the cytosol. D sorbitol dehydrogenase  D fructose producing (EC 1.1.1.15), no gene assigned.
Subsystem: Fructose and mannose metabolism

- H+ + H2O + 5-Methylcytosine ⇌ Ammonium + Thymine in the cytosol. 5-Methylcytosine aminohydrolase (EC 3.5.4.1), encoded by SEED_fig_53246_47_peg_2434.
Subsystem: Nucleotide Metabolism

- 2-C-methyl-D-erythritol 2,4-cyclodiphosphate + H+ → 1-hydroxy-2-methyl-2-(E)-butenyl 4-diphosphate + H2O in the cytosol. 2C-methyl-D-erythritol 2,4 cyclodiphosphate dehydratase, encoded by SEED_fig_53246_47_peg_3012.
Subsystem: Polyprenyl Metabolism

- D-Glucose 6-phosphate → 1D-myo-Inositol 1-phosphate in the cytosol. Myo Inositol 1 phosphate synthase (EC 5.5.1.4), no gene assigned.
Subsystem: Inositol phosphate metabolism

- 4.5 H+ [cytosol] + NADH [cytosol] + Ubiquinone-8 [cytosol] → NAD+ [cytosol] + Ubiquinol-8 [cytosol] + 3.5 H+ [extracellular space]. NADH dehydrogenase (ubiquinone-8 & 3.5 protons) (EC 1.6.5.3), encoded by SEED_fig_53246_47_peg_2305 or SEED_fig_53246_47_peg_3020.
- H+ + NADPH + Succinyl-CoA ⇌ CoA + NADP+ + Succinic semialdehyde in the cytosol. Succinyl-coA reductase (NADPH) (EC 1.2.1.76), encoded by SEED_fig_53246_47_peg_329.
Subsystem: Oxidoreduction of electron transfer metabolites

- H+ + Ammonia ⇌ Ammonium in the cytosol. Ammomnium proton dissociation, spontaneous (no gene).
Subsystem: Other

- ATP + H2O → ADP + H+ + Phosphate in the cytosol. Nucleoside-triphosphatase (ATP) (EC 3.6.4.9), encoded by SEED_fig_53246_47_peg_2734 or SEED_fig_53246_47_peg_331 or SEED_fig_53246_47_peg_3402.
- ATP + H2O → ADP + H+ + Phosphate in the cytosol. ATP maintenance requirement (EC 3.6.1.15, 3.6.1.3, 3.6.1.5), spontaneous (no gene).
Subsystem: Biomass and maintenance functions

- Nitrate + Reduced thioredoxin → H2O + Nitrite + Oxidized thioredoxin in the cytosol. NTRARz, encoded by SEED_fig_53246_47_peg_3371.
Subsystem: Nitrite metabolism

- Acetoacetate + Succinyl-CoA → Acetoacetyl-CoA + Succinate in the cytosol. 3-oxoacid CoA-transferase (Succinyl-CoA: acetoacetate) (EC 2.8.3.5), encoded by SEED_fig_53246_47_peg_690 or SEED_fig_53246_47_peg_691 or (SEED_fig_53246_47_peg_1463 and SEED_fig_53246_47_peg_691).
Subsystem: Central Metabolism

- ATP [cytosol] + H2O [cytosol] + Ornithine [extracellular space] → ADP [cytosol] + H+ [cytosol] + Ornithine [cytosol] + Phosphate [cytosol]. Ornithine transport via ABC system (EC 3.6.3.21), encoded by SEED_fig_53246_47_peg_84.
Subsystem: ORN transport

- H+ + Oxalate → CO2 + Formate in the cytosol. Oxalate decarboxylase (EC 4.1.1.2), no gene assigned.
Subsystem: Photorespiration/Glyoxylate Degredation

- O2 + L-Phenylalanine + Tetrahydrobiopterin → H2O + L-Tyrosine + 6,7-Dihydrobiopterin in the cytosol. L-Phenylalanine,tetrahydrobiopterin:oxygen oxidoreductase (4-hydroxylating) Phenylalanine, tyrosine and tryptophan biosynthesis EC:1.14.16.1, encoded by SEED_fig_53246_47_peg_483.
Subsystem: Homogentisate Pathway

- ATP + Diphosphate → ADP + Inorganic triphosphate in the cytosol. Polyphosphate kinase, encoded by SEED_fig_53246_47_peg_3207 or SEED_fig_53246_47_peg_362.
- ATP + Phosphate → ADP + Diphosphate in the cytosol. Polyphosphate kinase, encoded by SEED_fig_53246_47_peg_3207 or SEED_fig_53246_47_peg_362.
Subsystem: Respiration

- O2 + D-Ribulose 1,5-bisphosphate → 2-Phosphoglycolate + 3-Phospho-D-glycerate + 2 H+ in the cytosol. Ribulose-bisphosphate carboxylase (EC 4.1.1.39), no gene assigned.
Subsystem: Carbon fixation

- Phosphoenolpyruvate [cytosol] + D-Sorbitol [extracellular space] → Pyruvate [cytosol] + D-Sorbitol 6-phosphate [cytosol]. D-sorbitol transport via PEP:Pyr PTS, encoded by SEED_fig_53246_47_peg_2466.
Subsystem: PEP-dependent transporter

- H+ [extracellular space] + D-Sorbitol [extracellular space] → H+ [cytosol] + D-Sorbitol [cytosol]. D sorbitol transport in via proton symport, encoded by SEED_fig_53246_47_peg_3839.
Subsystem: Secondary transporters

- Pyruvate + L-Serine ⇌ L-Alanine + Hydroxypyruvate in the cytosol. Serine-pyruvate aminotransferase (EC 2.6.1.51), no gene assigned.
Subsystem: Alanine, aspartate and glutamate metabolism

- Hydrogen peroxide + Reduced thioredoxin → 2 H2O + Oxidized thioredoxin in the cytosol. Hydrogen peroxide reductase (thioredoxin) (EC 1.11.1.16), encoded by SEED_fig_53246_47_peg_2187 or SEED_fig_53246_47_peg_555 or (SEED_fig_53246_47_peg_1577 and SEED_fig_53246_47_peg_2187) or (SEED_fig_53246_47_peg_2187 and SEED_fig_53246_47_peg_2490).
Subsystem: Cofactor and Prosthetic Group Metabolism

- 2-Oxoglutarate + L-Tryptophan ⇌ L-Glutamate + Indolepyruvate in the cytosol. Tryptophan transaminase (EC 2.6.1.27), encoded by SEED_fig_53246_47_peg_1040 or SEED_fig_53246_47_peg_1508.
Subsystem: Tryptophan metabolism

- H2O + Xylan (12 backbone units, 3 glcur side chain) → Xylan (4 backbone units, 1 glcur side chain) + Xylan (8 backbone units, 2 glcur side chain) in the extracellular space. Xylanase (endo-acting) (extracellular), encoded by SEED_fig_53246_47_peg_224.
- H2O + Xylan (8 backbone units, 2 glcur side chain) → 2 Xylan (4 backbone units, 1 glcur side chain) in the extracellular space. Xylanase (endo-acting) (extracellular), encoded by SEED_fig_53246_47_peg_224.
Subsystem: Xylan Metabolism